Vitamins and Cofactor Biosynthesis in an organism or community that the file does not name
Subsystem of B_ovatus (behzadk/ParaGEM), a genome-scale metabolic model of an organism or community that the file does not name. It holds 7 reactions and 3 genes.
The model file names no subsystems; reactions are grouped by the subsystem or pathway that their identifiers have in BiGG, VMH, KEGG or MetaCyc, so a group may be only a fragment of its pathway.

1. Oxygen Independent coproporphyrinogen-III oxidase
   2 S-Adenosyl-L-methionine + Coproporphyrinogen III + 2 NADPH + 2 Ferredoxin (oxidized form 4:2) => 2 CO2 + 2 5'-Deoxyadenosine + 2 H+ + 2 L-Methionine + 2 NADP+ + Protoporphyrinogen IX + 2 Ferredoxin (reduced form 4:2)  (cytosol)
   Genes: EDO11274_1

2. Protoporphyrinogen oxidase (anaerobic, menaquinone)
   3 Menaquinone 8 + Protoporphyrinogen IX => 3 Menaquinol 8 + Protoporphyrin  (cytosol)

3. Protoporphyrinogen oxidase (anaerobic, FAD)
   3 FAD + Protoporphyrinogen IX => 3 FADH2 + Protoporphyrin  (cytosol)

4. Hydroxymethylpyrimidine kinase (CTP)
   4-Amino-5-hydroxymethyl-2-methylpyrimidine + CTP => 4-Amino-2-methyl-5-phosphomethylpyrimidine + CDP + H+  (cytosol)
   Genes: EDO12029_1

5. Hydroxymethylpyrimidine kinase (UTP)
   4-Amino-5-hydroxymethyl-2-methylpyrimidine + UTP => 4-Amino-2-methyl-5-phosphomethylpyrimidine + H+ + UDP  (cytosol)
   Genes: EDO12029_1

6. Hydroxymethylpyrimidine kinase (GTP)
   4-Amino-5-hydroxymethyl-2-methylpyrimidine + GTP => 4-Amino-2-methyl-5-phosphomethylpyrimidine + GDP + H+  (cytosol)
   Genes: EDO12029_1

7. Phosphopantothenate-cysteine ligase, EC 6.3.2.5
   D-4'-Phosphopantothenate + CTP + L-Cysteine => N-((R)-4-Phosphopantothenoyl)-L-cysteine + CDP + H+ + Phosphate  (cytosol)
   Genes: EDO14089_1

Genes: EDO11274_1, EDO12029_1, EDO14089_1